# Metabolic pathways - Cariama cristata (Red-legged seriema) (part 4 of 11)
KEGG pathway ccri01100
Organism: Cariama cristata (Red-legged seriema) (Eukaryotes > Animals > Birds > Cariamiformes)
Genes are placed on KEGG's reference pathway by orthology. The organism may not use every step.

Cholesterol biosynthesis, FPP => cholesterol (module M00101, partly present):
6) 4,4-Dimethyl-5alpha-cholesta-8,14,24-trien-3beta-ol <=> 14-Demethyllanosterol. 14-Demethyllanosterol + NADP+ <=> 4,4-Dimethyl-5alpha-cholesta-8,14,24-trien-3beta-ol + NADPH + H+ (R05639, EC 1.3.1.70). Catalysed by Delta14-sterol reductase (lamin-B receptor): LBR (104159825).
7) 14-Demethyllanosterol <=> 4alpha-Methylzymosterol-4-carboxylate. 14-Demethyllanosterol + 6 Ferrocytochrome b5 + 3 Oxygen + 6 H+ <=> 4alpha-Methylzymosterol-4-carboxylate + 6 Ferricytochrome b5 + 4 H2O (R07509, EC 1.14.18.9). Catalysed by methylsterol monooxygenase: MSMO1 (104162378).
8) 4alpha-Methylzymosterol-4-carboxylate <=> 3-Keto-4-methylzymosterol. 4alpha-Methylzymosterol-4-carboxylate + NADP+ <=> 3-Keto-4-methylzymosterol + NADPH + H+ + CO2 (R07494, EC 1.1.1.170). Catalysed by sterol-4alpha-carboxylate 3-dehydrogenase (decarboxylating): NSDHL (104156040).
9) 3-Keto-4-methylzymosterol <=> 4alpha-Methylzymosterol. 3-Keto-4-methylzymosterol + NADPH + H+ <=> 4alpha-Methylzymosterol + NADP+ (R07495, EC 1.1.1.270). Catalysed by 17beta-estradiol 17-dehydrogenase / 3beta-hydroxysteroid 3-dehydrogenase: HSD17B7 (104155453).
10) 4alpha-Methylzymosterol <=> 4alpha-Carboxy-5alpha-cholesta-8,24-dien-3beta-ol. 4alpha-Methylzymosterol + 6 Ferrocytochrome b5 + 3 Oxygen + 6 H+ <=> 4alpha-Carboxy-5alpha-cholesta-8,24-dien-3beta-ol + 6 Ferricytochrome b5 + 4 H2O (R12403, EC 1.14.18.9). Catalysed by methylsterol monooxygenase: MSMO1.
11) 4alpha-Carboxy-5alpha-cholesta-8,24-dien-3beta-ol <=> Zymosterone. 4alpha-Carboxy-5alpha-cholesta-8,24-dien-3beta-ol + NADP+ <=> Zymosterone + NADPH + H+ + CO2 (R12404, EC 1.1.1.170). Catalysed by sterol-4alpha-carboxylate 3-dehydrogenase (decarboxylating): NSDHL.
12) Zymosterone <=> Zymosterol. Zymosterone + NADPH + H+ <=> Zymosterol + NADP+ (R12405, EC 1.1.1.270). Catalysed by 17beta-estradiol 17-dehydrogenase / 3beta-hydroxysteroid 3-dehydrogenase: HSD17B7.
13) Zymosterol <=> 5alpha-Cholest-8-en-3beta-ol. Zymosterol + NADPH + H+ <=> 5alpha-Cholest-8-en-3beta-ol + NADP+ (R07498, EC 1.3.1.72). Catalysed by Delta24-sterol reductase: DHCR24 (104155673).
14) 5alpha-Cholest-8-en-3beta-ol <=> Lathosterol. Reaction R03353. No gene is listed for this step.
15) Lathosterol <=> 7-Dehydrocholesterol. Lathosterol + 2 Ferrocytochrome b5 + Oxygen + 2 H+ <=> 7-Dehydrocholesterol + 2 Ferricytochrome b5 + 2 H2O (R07215, EC 1.14.19.20). Catalysed by Delta7-sterol 5-desaturase: SC5D (104159146).
16) 7-Dehydrocholesterol <=> Cholesterol. Cholesterol + NAD+ <=> 7-Dehydrocholesterol + NADH + H+ (R01451, EC 1.3.1.21). Catalysed by 7-dehydrocholesterol reductase: DHCR7 (104159911). Alternatively: Cholesterol + NADP+ <=> 7-Dehydrocholesterol + NADPH + H+ (R01456, EC 1.3.1.21). Catalysed by 7-dehydrocholesterol reductase: DHCR7.

Citrate cycle (TCA cycle, Krebs cycle) (module M00009, partly present):
1) Acetyl-CoA + Oxaloacetate <=> Citrate. Reaction R00351. No gene is listed for this step.
2) Citrate <=> Isocitrate. Citrate <=> cis-Aconitate + H2O (R01325, EC 4.2.1.3). Catalysed by aconitate hydratase: 104154564, ACO1 (104161709). Then: Isocitrate <=> cis-Aconitate + H2O (R01900, EC 4.2.1.3). Catalysed by aconitate hydratase: 104154564, ACO1. Alternatively: Citrate <=> Isocitrate (R01324, EC 4.2.1.3). Catalysed by aconitate hydratase: 104154564, ACO1.
3) Isocitrate <=> 2-Oxoglutarate. Isocitrate + NADP+ <=> Oxalosuccinate + NADPH + H+ (R01899, EC 1.1.1.42). Catalysed by isocitrate dehydrogenase: IDH1 (104155045). Then: Oxalosuccinate <=> 2-Oxoglutarate + CO2 (R00268, EC 1.1.1.42). Catalysed by isocitrate dehydrogenase: IDH1. Alternatively: Isocitrate + NADP+ <=> 2-Oxoglutarate + CO2 + NADPH + H+ (R00267, EC 1.1.1.42). Catalysed by isocitrate dehydrogenase: IDH1. Alternatively: Isocitrate + NAD+ <=> 2-Oxoglutarate + CO2 + NADH + H+ (R00709, EC 1.1.1.41). Catalysed by isocitrate dehydrogenase (NAD+): IDH3B (104156096), IDH3A (104163735).
4) 2-Oxoglutarate + Enzyme N6-(lipoyl)lysine => [Dihydrolipoyllysine-residue succinyltransferase] S-succinyldihydrolipoyllysine. Reaction R00621 (104157385), as in step 1 of module M00011. Then: Reaction R03316 (104157385), as in step 1 of module M00011. Alternatively: Reaction R01700 (104157385), as in step 1 of module M00011.
5) [Dihydrolipoyllysine-residue succinyltransferase] S-succinyldihydrolipoyllysine => Succinyl-CoA + Enzyme N6-(dihydrolipoyl)lysine. Reaction R02570 (DLST), as in step 2 of module M00011.
6) Enzyme N6-(dihydrolipoyl)lysine <=> Enzyme N6-(lipoyl)lysine. Reaction R07618 (DLD), as in step 3 of module M00011.
7) Succinyl-CoA <=> Succinate. Reaction R00432 (104165914, SUCLG2), as in step 4 of module M00011. Alternatively: Reaction R00727 (104165914, SUCLG2), as in step 4 of module M00011.
8) Succinate <=> Fumarate. Reaction R02164 (SDHA, SDHB, SDHC, SDHD), as in step 5 of module M00011.
9) Fumarate <=> (S)-Malate. Reaction R01082 (FH), as in step 6 of module M00011.
10) (S)-Malate <=> Oxaloacetate. Reaction R00342 (MDH1, MDH2), as in step 7 of module M00011.

Lysine degradation, lysine => saccharopine => acetoacetyl-CoA (module M00032, partly present):
1) L-Lysine <=> N6-(L-1,3-Dicarboxypropyl)-L-lysine. N6-(L-1,3-Dicarboxypropyl)-L-lysine + NADP+ + H2O <=> L-Lysine + 2-Oxoglutarate + NADPH + H+ (R00716, EC 1.5.1.8). Catalysed by alpha-aminoadipic semialdehyde synthase: AASS (104162754).
2) N6-(L-1,3-Dicarboxypropyl)-L-lysine <=> L-2-Aminoadipate 6-semialdehyde. N6-(L-1,3-Dicarboxypropyl)-L-lysine + NAD+ + H2O <=> L-Glutamate + L-2-Aminoadipate 6-semialdehyde + NADH + H+ (R02313, EC 1.5.1.9). Catalysed by alpha-aminoadipic semialdehyde synthase: AASS.
3) L-2-Aminoadipate 6-semialdehyde <=> L-2-Aminoadipate. L-2-Aminoadipate 6-semialdehyde + NAD+ + H2O <=> L-2-Aminoadipate + NADH + H+ (R03102, EC 1.2.1.31). Catalysed by aldehyde dehydrogenase family 7 member A1: ALDH7A1. Alternatively: L-2-Aminoadipate 6-semialdehyde + NADP+ + H2O <=> L-2-Aminoadipate + NADPH + H+ (R03103, EC 1.2.1.31). Catalysed by aldehyde dehydrogenase family 7 member A1: ALDH7A1.
4) L-2-Aminoadipate <=> 2-Oxoadipate. L-2-Aminoadipate + 2-Oxoglutarate <=> 2-Oxoadipate + L-Glutamate (R01939, EC 2.6.1.39). Catalysed by kynurenine/2-aminoadipate aminotransferase: AADAT (104166750).
5) 2-Oxoadipate + Enzyme N6-(lipoyl)lysine => [Dihydrolipoyllysine-residue succinyltransferase] S-glutaryldihydrolipoyllysine. 2-Oxoadipate + Enzyme N6-(lipoyl)lysine <=> [Dihydrolipoyllysine-residue succinyltransferase] S-glutaryldihydrolipoyllysine + CO2 (R01940, EC 1.2.4.-). Catalysed by 2-oxoadipate dehydrogenase E1 component: DHTKD1 (104167150). Alternatively: 2-Oxoadipate + Thiamin diphosphate <=> 4-Carboxy-1-hydroxybutyryl-ThPP + CO2 (R13166, EC 1.2.4.-). Catalysed by 2-oxoadipate dehydrogenase E1 component: DHTKD1. Then: 4-Carboxy-1-hydroxybutyryl-ThPP + Enzyme N6-(lipoyl)lysine <=> [Dihydrolipoyllysine-residue succinyltransferase] S-glutaryldihydrolipoyllysine + Thiamin diphosphate (R13167, EC 1.2.4.-). Catalysed by 2-oxoadipate dehydrogenase E1 component: DHTKD1.
6) [Dihydrolipoyllysine-residue succinyltransferase] S-glutaryldihydrolipoyllysine => Glutaryl-CoA. Glutaryl-CoA + Enzyme N6-(dihydrolipoyl)lysine <=> CoA + [Dihydrolipoyllysine-residue succinyltransferase] S-glutaryldihydrolipoyllysine (R02571, EC 2.3.1.61). Catalysed by 2-oxoglutarate dehydrogenase E2 component (dihydrolipoamide succinyltransferase): DLST.
- Alternative to steps 5-6: 2-Oxoadipate <=> Glutaryl-CoA. 2-Oxoadipate + CoA + NAD+ <=> Glutaryl-CoA + CO2 + NADH + H+ (R01933, EC 1.2.1.-). Catalysed by dihydrolipoyl dehydrogenase: DLD; 2-oxoglutarate dehydrogenase E2 component (dihydrolipoamide succinyltransferase): DLST; 2-oxoadipate dehydrogenase E1 component: DHTKD1.
7) New starting compound: Enzyme N6-(dihydrolipoyl)lysine <=> Enzyme N6-(lipoyl)lysine. Reaction R07618 (DLD), as in step 3 of module M00011.
8) From the product of step 6: Glutaryl-CoA <=> Crotonoyl-CoA. Reaction R02488. No gene is listed for this step.
9) Crotonoyl-CoA <=> (S)-3-Hydroxybutanoyl-CoA. Reaction R03026 (EHHADH, HADHA), as in step 26 of module M00087.
10) (S)-3-Hydroxybutanoyl-CoA <=> Acetoacetyl-CoA. Reaction R01975 (HADH, EHHADH), as in step 27 of module M00087.

O-glycan biosynthesis, mannose type (core M3) (module M00872, partly present):
1) Dolichyl phosphate D-mannose + [Protein]-L-serine <=> (Man)1 (Ser/Thr)1. Dolichyl phosphate D-mannose + [Protein]-L-serine <=> Dolichyl phosphate + G13027 (R07620, EC 2.4.1.109). Catalysed by dolichyl-phosphate-mannose-protein mannosyltransferase: POMT2 (104155135), POMT1 (104166728).
2) (Man)1 (Ser/Thr)1 <=> (GlcNAc)1 (Man)1 (Ser/Thr)1. UDP-N-acetyl-D-glucosamine + G13027 <=> UDP + G13087 (R11407, EC 2.4.1.312). Catalysed by protein O-mannose beta-1,4-N-acetylglucosaminyltransferase: POMGNT2 (104159426).
3) (GlcNAc)1 (Man)1 (Ser/Thr)1 <=> O-mannose core M3. G13087 + UDP-N-acetyl-D-galactosamine <=> O-mannose core M3 + UDP (R12292, EC 2.4.1.313). Catalysed by beta-1,3-N-acetylgalactosaminyltransferase 2: B3GALNT2 (104167311).
4) O-mannose core M3 <=> Phospho-core M3. O-mannose core M3 + ATP <=> Phospho-core M3 + ADP (R12293, EC 2.7.1.183). Catalysed by glycoprotein-mannosyl O6-kinase: POMK (104161231).
5) New starting compound: CTP + D-Ribitol 5-phosphate <=> CDP-ribitol. CTP + D-Ribitol 5-phosphate <=> Diphosphate + CDP-ribitol (R02921, EC 2.7.7.40). Catalysed by D-ribitol-5-phosphate cytidylyltransferase: CRPPA (104158283).
6) CDP-ribitol + Phospho-core M3 <=> (GalNAc)1 (GlcNAc)1 (Man)1 (Rib-ol)1 (P)2 (Ser/Thr)1. Phospho-core M3 + CDP-ribitol <=> G13093 + CMP (R12294, EC 2.7.8.-). Catalysed by fukutin: FKTN (104154435).
7) (GalNAc)1 (GlcNAc)1 (Man)1 (Rib-ol)1 (P)2 (Ser/Thr)1 <=> (GalNAc)1 (GlcNAc)1 (Man)1 (Rib-ol)2 (P)3 (Ser/Thr)1. Reaction R12295. No gene is listed for this step.
8) (GalNAc)1 (GlcNAc)1 (Man)1 (Rib-ol)2 (P)3 (Ser/Thr)1 <=> (GalNAc)1 (GlcNAc)1 (Man)1 (Rib-ol)2 (Xyl)1 (P)3 (Ser/Thr)1. UDP-D-xylose + G13094 <=> UDP + G13095 (R12244, EC 2.4.2.61). Catalysed by alpha-dystroglycan beta1,4-xylosyltransferase: RXYLT1 (104159796).
9) (GalNAc)1 (GlcNAc)1 (Man)1 (Rib-ol)2 (Xyl)1 (P)3 (Ser/Thr)1 <=> (GalNAc)1 (GlcA)1 (GlcNAc)1 (Man)1 (Rib-ol)2 (Xyl)1 (P)3 (Ser/Thr)1. Reaction R12296. No gene is listed for this step.
10) (GalNAc)1 (GlcA)1 (GlcNAc)1 (Man)1 (Rib-ol)2 (Xyl)1 (P)3 (Ser/Thr)1 <=> (GalNAc)1 (GlcA)1 (GlcNAc)1 (Man)1 (Rib-ol)2 (Xyl)2 (P)3 (Ser/Thr)1. G13096 + UDP-D-xylose <=> G13097 + UDP (R12297, EC 2.4.2.-). Catalysed by glycosyltransferase-like protein LARGE: 104161613, LARGE1 (104164068).
11) (GalNAc)1 (GlcA)1 (GlcNAc)1 (Man)1 (Rib-ol)2 (Xyl)2 (P)3 (Ser/Thr)1 <=> (GalNAc)1 (GlcA)2 (GlcNAc)1 (Man)1 (Rib-ol)2 (Xyl)2 (P)3 (Ser/Thr)1. G13097 + UDP-D-glucuronate <=> G13098 + UDP (R12298, EC 2.4.1.-). Catalysed by glycosyltransferase-like protein LARGE: 104161613, LARGE1.

De novo purine biosynthesis, PRPP + glutamine => IMP (module M00048, partly present):
1) 5-Phospho-alpha-D-ribose 1-diphosphate + L-Glutamine <=> 5-Phosphoribosylamine. 5-Phosphoribosylamine + Diphosphate + L-Glutamate <=> L-Glutamine + 5-Phospho-alpha-D-ribose 1-diphosphate + H2O (R01072, EC 2.4.2.14). Catalysed by amidophosphoribosyltransferase: PPAT (104155351).
2) 5-Phosphoribosylamine <=> 5'-Phosphoribosylglycinamide. ATP + 5-Phosphoribosylamine + Glycine <=> ADP + Orthophosphate + 5'-Phosphoribosylglycinamide (R04144, EC 6.3.4.13). Catalysed by phosphoribosylamine--glycine ligase / phosphoribosylglycinamide formyltransferase / phosphoribosylformylglycinamidine cyclo-ligase: 104164340.
3) 5'-Phosphoribosylglycinamide <=> 5'-Phosphoribosyl-N-formylglycinamide. 10-Formyltetrahydrofolate + 5'-Phosphoribosylglycinamide <=> Tetrahydrofolate + 5'-Phosphoribosyl-N-formylglycinamide (R04325, EC 2.1.2.2). Catalysed by phosphoribosylamine--glycine ligase / phosphoribosylglycinamide formyltransferase / phosphoribosylformylglycinamidine cyclo-ligase: 104164340.
4) 5'-Phosphoribosyl-N-formylglycinamide <=> 2-(Formamido)-N1-(5'-phosphoribosyl)acetamidine. Reaction R04463. No gene is listed for this step.
5) 2-(Formamido)-N1-(5'-phosphoribosyl)acetamidine <=> Aminoimidazole ribotide. ATP + 2-(Formamido)-N1-(5'-phosphoribosyl)acetamidine <=> ADP + Orthophosphate + Aminoimidazole ribotide (R04208, EC 6.3.3.1). Catalysed by phosphoribosylamine--glycine ligase / phosphoribosylglycinamide formyltransferase / phosphoribosylformylglycinamidine cyclo-ligase: 104164340.
6) Aminoimidazole ribotide <=> 5-Carboxyamino-1-(5-phospho-D-ribosyl)imidazole. Reaction R07404. No gene is listed for this step.
7) 5-Carboxyamino-1-(5-phospho-D-ribosyl)imidazole <=> 1-(5-Phospho-D-ribosyl)-5-amino-4-imidazolecarboxylate. Reaction R07405. No gene is listed for this step.
- Alternative to steps 6-7: Aminoimidazole ribotide <=> 1-(5-Phospho-D-ribosyl)-5-amino-4-imidazolecarboxylate. 1-(5-Phospho-D-ribosyl)-5-amino-4-imidazolecarboxylate <=> Aminoimidazole ribotide + CO2 (R04209, EC 4.1.1.21). Catalysed by phosphoribosylaminoimidazole carboxylase / phosphoribosylaminoimidazole-succinocarboxamide synthase: PAICS (104163262).
8) 1-(5-Phospho-D-ribosyl)-5-amino-4-imidazolecarboxylate <=> 1-(5'-Phosphoribosyl)-5-amino-4-(N-succinocarboxamide)-imidazole. ATP + 1-(5-Phospho-D-ribosyl)-5-amino-4-imidazolecarboxylate + L-Aspartate <=> ADP + Orthophosphate + 1-(5'-Phosphoribosyl)-5-amino-4-(N-succinocarboxamide)-imidazole (R04591, EC 6.3.2.6). Catalysed by phosphoribosylaminoimidazole carboxylase / phosphoribosylaminoimidazole-succinocarboxamide synthase: PAICS.
9) 1-(5'-Phosphoribosyl)-5-amino-4-(N-succinocarboxamide)-imidazole <=> 1-(5'-Phosphoribosyl)-5-amino-4-imidazolecarboxamide. Reaction R04559. No gene is listed for this step.
10) 1-(5'-Phosphoribosyl)-5-amino-4-imidazolecarboxamide <=> 1-(5'-Phosphoribosyl)-5-formamido-4-imidazolecarboxamide. 10-Formyltetrahydrofolate + 1-(5'-Phosphoribosyl)-5-amino-4-imidazolecarboxamide <=> Tetrahydrofolate + 1-(5'-Phosphoribosyl)-5-formamido-4-imidazolecarboxamide (R04560, EC 2.1.2.3). Catalysed by phosphoribosylaminoimidazolecarboxamide formyltransferase / IMP cyclohydrolase: ATIC (104163593).
11) 1-(5'-Phosphoribosyl)-5-formamido-4-imidazolecarboxamide <=> IMP. IMP + H2O <=> 1-(5'-Phosphoribosyl)-5-formamido-4-imidazolecarboxamide (R01127, EC 3.5.4.10). Catalysed by phosphoribosylaminoimidazolecarboxamide formyltransferase / IMP cyclohydrolase: ATIC.

Methionine salvage pathway (module M00034, partly present):
1) L-Methionine <=> S-Adenosyl-L-methionine. Reaction R00177 (104155544, MAT2B, 104169287), as in step 1 of module M00035.
2) S-Adenosyl-L-methionine <=> S-Adenosylmethioninamine. S-Adenosyl-L-methionine + H+ <=> S-Adenosylmethioninamine + CO2 (R00178, EC 4.1.1.50). Catalysed by S-adenosylmethionine decarboxylase: AMD1 (104155800).
3) S-Adenosylmethioninamine <=> 5'-Methylthioadenosine. S-Adenosylmethioninamine + Putrescine <=> 5'-Methylthioadenosine + Spermidine (R01920, EC 2.5.1.16). Catalysed by spermidine synthase: SRM (104155765).
4) 5'-Methylthioadenosine <=> 5-Methylthio-D-ribose. Reaction R01401. No gene is listed for this step.
5) 5-Methylthio-D-ribose <=> S-Methyl-5-thio-D-ribose 1-phosphate. Reaction R04143. No gene is listed for this step.
- Alternative to steps 4-5: 5'-Methylthioadenosine <=> S-Methyl-5-thio-D-ribose 1-phosphate. 5'-Methylthioadenosine + Orthophosphate <=> Adenine + S-Methyl-5-thio-D-ribose 1-phosphate (R01402, EC 2.4.2.28). Catalysed by 5'-methylthioadenosine phosphorylase: MTAP (104155713); purine-nucleoside/S-methyl-5'-thioadenosine phosphorylase / adenosine deaminase: LACC1.
6) S-Methyl-5-thio-D-ribose 1-phosphate <=> S-Methyl-5-thio-D-ribulose 1-phosphate. Reaction R04420. No gene is listed for this step.
7) S-Methyl-5-thio-D-ribulose 1-phosphate <=> 2,3-Diketo-5-methylthiopentyl-1-phosphate. S-Methyl-5-thio-D-ribulose 1-phosphate <=> 2,3-Diketo-5-methylthiopentyl-1-phosphate + H2O (R07392, EC 4.2.1.109). Catalysed by methylthioribulose-1-phosphate dehydratase: APIP (104157617).
8) 2,3-Diketo-5-methylthiopentyl-1-phosphate <=> 2-Hydroxy-3-keto-5-methylthiopentenyl-1-phosphate. Reaction R07393. No gene is listed for this step.
9) 2-Hydroxy-3-keto-5-methylthiopentenyl-1-phosphate <=> 1,2-Dihydroxy-5-(methylthio)pent-1-en-3-one. Reaction R07394. No gene is listed for this step.
- Alternative to steps 8-9: 2,3-Diketo-5-methylthiopentyl-1-phosphate <=> 1,2-Dihydroxy-5-(methylthio)pent-1-en-3-one. 2,3-Diketo-5-methylthiopentyl-1-phosphate + H2O <=> 1,2-Dihydroxy-5-(methylthio)pent-1-en-3-one + Orthophosphate (R07395, EC 3.1.3.77). Catalysed by enolase-phosphatase E1: ENOPH1 (104156413).
10) 1,2-Dihydroxy-5-(methylthio)pent-1-en-3-one <=> 4-Methylthio-2-oxobutanoic acid. 1,2-Dihydroxy-5-(methylthio)pent-1-en-3-one + Oxygen <=> 4-Methylthio-2-oxobutanoic acid + Formate (R07364, EC 1.13.11.54). Catalysed by 1,2-dihydroxy-3-keto-5-methylthiopentene dioxygenase: ADI1 (104156119).
11) 4-Methylthio-2-oxobutanoic acid <=> L-Methionine. 4-Methylthio-2-oxobutanoic acid + L-Glutamate <=> L-Methionine + 2-Oxoglutarate (R07396, EC 2.6.1.5). Catalysed by tyrosine aminotransferase: TAT.

Leucine degradation, leucine => acetoacetate + acetyl-CoA (module M00036, partly present):
1) L-Leucine <=> 4-Methyl-2-oxopentanoate. L-Leucine + 2-Oxoglutarate <=> 4-Methyl-2-oxopentanoate + L-Glutamate (R01090, EC 2.6.1.42). Catalysed by branched-chain amino acid aminotransferase: BCAT1 (104165257).
2) 4-Methyl-2-oxopentanoate + Enzyme N6-(lipoyl)lysine => [Dihydrolipoyllysine-residue (2-methylpropanoyl)transferase] S-(3-methylbutanoyl)dihydrolipoyllysine. 4-Methyl-2-oxopentanoate + Thiamin diphosphate <=> 3-Methyl-1-hydroxybutyl-ThPP + CO2 (R07601, EC 1.2.4.4). Catalysed by 2-oxoisovalerate dehydrogenase E1 component subunit beta: BCKDHB (104165765). Then: 3-Methyl-1-hydroxybutyl-ThPP + Enzyme N6-(lipoyl)lysine <=> [Dihydrolipoyllysine-residue (2-methylpropanoyl)transferase] S-(3-methylbutanoyl)dihydrolipoyllysine + Thiamin diphosphate (R07602, EC 1.2.4.4). Catalysed by 2-oxoisovalerate dehydrogenase E1 component subunit beta: BCKDHB.
3) [Dihydrolipoyllysine-residue (2-methylpropanoyl)transferase] S-(3-methylbutanoyl)dihydrolipoyllysine <=> 3-Methylbutanoyl-CoA + Enzyme N6-(dihydrolipoyl)lysine. 3-Methylbutanoyl-CoA + Enzyme N6-(dihydrolipoyl)lysine <=> CoA + [Dihydrolipoyllysine-residue (2-methylpropanoyl)transferase] S-(3-methylbutanoyl)dihydrolipoyllysine (R04097, EC 2.3.1.168). Catalysed by 2-oxoisovalerate dehydrogenase E2 component (dihydrolipoyl transacylase): DBT (104168665).
4) Enzyme N6-(dihydrolipoyl)lysine <=> Enzyme N6-(lipoyl)lysine. Reaction R07618 (DLD), as in step 3 of module M00011.
5) From the product of step 3: 3-Methylbutanoyl-CoA <=> 3-Methylcrotonyl-CoA. 3-Methylbutanoyl-CoA + FAD <=> 3-Methylcrotonyl-CoA + FADH2 (R04095, EC 1.3.8.4, 1.3.8.7). Catalysed by acyl-CoA dehydrogenase: 104160791, 104168038; isovaleryl-CoA dehydrogenase: IVD (104164643).
6) 3-Methylcrotonyl-CoA <=> 3-Methylglutaconyl-CoA. ATP + 3-Methylcrotonyl-CoA + HCO3- <=> ADP + Orthophosphate + 3-Methylglutaconyl-CoA (R04138, EC 6.4.1.4). Catalysed by 3-methylcrotonyl-CoA carboxylase alpha subunit: MCCC1 (104167661); 3-methylcrotonyl-CoA carboxylase beta subunit: 104158307, MCCC2 (104160858).
7) 3-Methylglutaconyl-CoA <=> (S)-3-Hydroxy-3-methylglutaryl-CoA. Reaction R02085. No gene is listed for this step.
8) (S)-3-Hydroxy-3-methylglutaryl-CoA <=> Acetoacetate. (S)-3-Hydroxy-3-methylglutaryl-CoA <=> Acetyl-CoA + Acetoacetate (R01360, EC 4.1.3.4). Catalysed by hydroxymethylglutaryl-CoA lyase: 104154627, 104155554.

GPI-anchor biosynthesis, core oligosaccharide (module M00065, partly present):
1) 1-Phosphatidyl-D-myo-inositol <=> (GlcNAc)1 (Ino-P)1. UDP-N-acetyl-D-glucosamine + 1-Phosphatidyl-D-myo-inositol <=> UDP + G00143 (R05916, EC 2.4.1.198). Catalysed by phosphatidylinositol N-acetylglucosaminyltransferase subunit A: PIGA (104160426); phosphatidylinositol N-acetylglucosaminyltransferase subunit H: PIGH (104169041); phosphatidylinositol N-acetylglucosaminyltransferase subunit Q: PIGQ (104163863); phosphatidylinositol N-acetylglucosaminyltransferase subunit P: PIGP (104160768); dolichol phosphate-mannose biosynthesis regulatory protein: DPM2 (104166321); phosphatidylinositol N-acetylglucosaminyltransferase subunit Y: PIGY (104169616).
2) (GlcNAc)1 (Ino-P)1 <=> (GlcN)1 (Ino-P)1. G00143 + H2O <=> G00144 + Acetate (R05917, EC 3.5.1.89). Catalysed by N-acetylglucosaminylphosphatidylinositol deacetylase: PIGL (104165515).
3) (GlcN)1 (Ino-P)1 <=> (GlcN)1 (Ino(acyl)-P)1. G00144 + Palmitoyl-CoA <=> G00145 + CoA (R05918, EC 2.3.-.-). Catalysed by glucosaminylphosphatidylinositol acyltransferase: PIGW (104154428).
4) (GlcN)1 (Ino(acyl)-P)1 <=> (GlcN)1 (Ino(acyl)-P)1 (Man)1. Dolichyl phosphate D-mannose + G00145 <=> Dolichyl phosphate + G00146 (R05919, EC 2.4.1.-). Catalysed by GPI mannosyltransferase 1 subunit M: PIGM (104164397); GPI mannosyltransferase 1 subunit X: PIGX (104154970).
5) (GlcN)1 (Ino(acyl)-P)1 (Man)1 <=> (GlcN)1 (Ino(acyl)-P)1 (Man)2. G00146 + Dolichyl phosphate D-mannose <=> G13128 + Dolichyl phosphate (R12350, EC 2.4.1.-). Catalysed by GPI mannosyltransferase 2: PIGV (104162635).
6) (GlcN)1 (Ino(acyl)-P)1 (Man)2 <=> (GlcN)1 (Ino(acyl)-P)1 (Man)2 (EtN)1 (P)1. Reaction R12351. No gene is listed for this step.
7) (GlcN)1 (Ino(acyl)-P)1 (Man)2 (EtN)1 (P)1 <=> (GlcN)1 (Ino(acyl)-P)1 (Man)3 (EtN)1 (P)1. Dolichyl phosphate D-mannose + G00148 <=> Dolichyl phosphate + G00149 (R05922, EC 2.4.1.-). Catalysed by GPI mannosyltransferase 3: PIGB (104166448).
8) (GlcN)1 (Ino(acyl)-P)1 (Man)3 (EtN)1 (P)1 <=> (GlcN)1 (Ino(acyl)-P)1 (Man)3 (EtN)2 (P)2. Phosphatidylethanolamine + G00149 <=> 1,2-Diacyl-sn-glycerol + G13044 (R08107, EC 2.7.-.-). Catalysed by GPI ethanolamine phosphate transferase 2/3 subunit F: PIGF (104166751); GPI ethanolamine phosphate transferase 3 subunit O: PIGO (104157556).
9) (GlcN)1 (Ino(acyl)-P)1 (Man)3 (EtN)2 (P)2 <=> (GlcN)1 (Ino(acyl)-P)1 (Man)3 (EtN)3 (P)3. Phosphatidylethanolamine + G13044 <=> 1,2-Diacyl-sn-glycerol + G13152 (R12702, EC 2.7.-.-). Catalysed by GPI ethanolamine phosphate transferase 2/3 subunit F: PIGF; ethanolamine phosphate transferase 2 subunit G: 104158888.

Photorespiration (module M00532, partly present):
1) D-Ribulose 1,5-bisphosphate <=> 2-Phosphoglycolate + 3-Phospho-D-glycerate. Reaction R03140. No gene is listed for this step.
2) 2-Phosphoglycolate <=> Glycolate. Reaction R01334. No gene is listed for this step.
3) Glycolate + Oxygen <=> Glyoxylate + Hydrogen peroxide (R00475, EC 1.1.3.15). Catalysed by (S)-2-hydroxy-acid oxidase: HAO2 (104162429), HAO1 (104166122).
4) Hydrogen peroxide => Oxygen. 2 Hydrogen peroxide <=> Oxygen + 2 H2O (R00009, EC 1.11.1.6). Catalysed by catalase: CAT (104155218).
5) From the product of step 3: Glyoxylate + L-Glutamate <=> 2-Oxoglutarate + Glycine. Glycine + 2-Oxoglutarate <=> Glyoxylate + L-Glutamate (R00372, EC 2.6.1.44). Catalysed by alanine-glyoxylate transaminase / (R)-3-amino-2-methylpropionate-pyruvate transaminase: AGXT2 (104163118); alanine-glyoxylate transaminase / serine-glyoxylate transaminase / serine-pyruvate transaminase: AGXT (104164664).
- Alternative to step 5: Glyoxylate <=> Glycine. L-Alanine + Glyoxylate <=> Pyruvate + Glycine (R00369, EC 2.6.1.44). Catalysed by alanine-glyoxylate transaminase / (R)-3-amino-2-methylpropionate-pyruvate transaminase: AGXT2; alanine-glyoxylate transaminase / serine-glyoxylate transaminase / serine-pyruvate transaminase: AGXT.
6) Glycine <=> L-Serine. Reaction R00945 (SHMT1), as in step 1 of module M00141.
7) L-Serine + Glyoxylate <=> Hydroxypyruvate + Glycine (R00588, EC 2.6.1.45). Catalysed by alanine-glyoxylate transaminase / serine-glyoxylate transaminase / serine-pyruvate transaminase: AGXT.
8) Hydroxypyruvate <=> D-Glycerate. D-Glycerate + NAD+ <=> Hydroxypyruvate + NADH + H+ (R01388, EC 1.1.1.81). Catalysed by glyoxylate/hydroxypyruvate reductase: GRHPR (104163602). Alternatively: D-Glycerate + NADP+ <=> Hydroxypyruvate + NADPH + H+ (R01392, EC 1.1.1.79, 1.1.1.81). Catalysed by glyoxylate/hydroxypyruvate reductase: GRHPR.
9) D-Glycerate <=> 3-Phospho-D-glycerate. Reaction R01514. No gene is listed for this step.
10) From the product of step 7: Glycine <=> Ammonia. Glycine + Tetrahydrofolate + NAD+ <=> 5,10-Methylenetetrahydrofolate + Ammonia + CO2 + NADH + H+ (R01221, EC 1.4.1.27). Catalysed by dihydrolipoyl dehydrogenase: DLD; glycine cleavage system H protein: GCSH (104162185).

N-glycan biosynthesis, complex type (module M00075, partly present):
1) (GlcNAc)3 (Man)5 (Asn)1 <=> (GlcNAc)3 (Man)3 (Asn)1. Reaction R05984. No gene is listed for this step.
2) (GlcNAc)3 (Man)3 (Asn)1 <=> (GlcNAc)4 (Man)3 (Asn)1. UDP-N-acetyl-D-glucosamine + G00014 <=> UDP + G00015 (R05985, EC 2.4.1.143). Catalysed by alpha-1,6-mannosyl-glycoprotein beta-1,2-N-acetylglucosaminyltransferase: MGAT2 (104165932).
3) (GlcNAc)4 (Man)3 (Asn)1 <=> (GlcNAc)5 (Man)3 (Asn)1. UDP-N-acetyl-D-glucosamine + G00015 <=> UDP + G00019 (R05986, EC 2.4.1.144). Catalysed by beta-1,4-mannosyl-glycoprotein beta-1,4-N-acetylglucosaminyltransferase: MGAT3 (104157506).
4) From the product of step 2: (GlcNAc)4 (Man)3 (Asn)1 <=> (GlcNAc)5 (Man)3 (Asn)1. UDP-N-acetyl-D-glucosamine + G00015 <=> UDP + G00020 (R05987, EC 2.4.1.145). Catalysed by alpha-1,3-mannosylglycoprotein beta-1,4-N-acetylglucosaminyltransferase A/B: MGAT4A (104155631), 104155909, MGAT4B (104164555).
5) (GlcNAc)5 (Man)3 (Asn)1 <=> (GlcNAc)6 (Man)3 (Asn)1. UDP-N-acetyl-D-glucosamine + G00020 <=> UDP + G00021 (R05991, EC 2.4.1.155). Catalysed by alpha-1,3(6)-mannosylglycoprotein beta-1,6-N-acetyl-glucosaminyltransferase: MGAT5 (104167599).
6) (GlcNAc)6 (Man)3 (Asn)1 <=> (GlcNAc)7 (Man)3 (Asn)1. UDP-N-acetyl-D-glucosamine + G00021 <=> UDP + G00022 (R05992, EC 2.4.1.201). Catalysed by alpha-1,3-mannosylglycoprotein beta-1,4-N-acetylglucosaminyltransferase C: 104159024, MGAT4C (104168708).
7) From the product of step 2: (GlcNAc)4 (Man)3 (Asn)1 <=> Core fucose. GDP-L-fucose + G00015 <=> GDP + Core fucose (R05988, EC 2.4.1.68). Catalysed by glycoprotein 6-alpha-L-fucosyltransferase: FUT8 (104158562).
8) Core fucose <=> (Gal)2 (GlcNAc)4 (LFuc)1 (Man)3 (Asn)1. 2 UDP-D-galactose + Core fucose <=> 2 UDP + G00017 (R05989, EC 2.4.1.38). Catalysed by beta-1,4-galactosyltransferase 1: B4GALT1 (104155887); beta-1,4-galactosyltransferase 3: B4GALT3 (104165246).
9) (Gal)2 (GlcNAc)4 (LFuc)1 (Man)3 (Asn)1 <=> DS 3. 2 CMP-N-acetylneuraminate + G00017 <=> 2 CMP + DS 3 (R05990, EC 2.4.3.1). Catalysed by beta-galactoside alpha-2,6-sialyltransferase (sialyltransferase 1): ST6GAL1 (104158627).

Ascorbate biosynthesis, animals, glucose-1P => ascorbate (module M00129, partly present):
1) D-Glucose 1-phosphate <=> UDP-glucose. Reaction R00289 (UGP2), as in step 3 of module M00549.
2) UDP-glucose <=> UDP-glucuronate. UDP-glucose + H2O + 2 NAD+ <=> UDP-glucuronate + 2 NADH + 2 H+ (R00286, EC 1.1.1.22). Catalysed by UDPglucose 6-dehydrogenase: UGDH (104155254).
3) UDP-glucuronate <=> beta-D-Glucuronoside. UDP-glucuronate + ROH <=> UDP + beta-D-Glucuronoside (R01383, EC 2.4.1.17). Catalysed by glucuronosyltransferase: 104157205, 104158281, 104164073, UGT1A1 (104169176).
4) beta-D-Glucuronoside <=> D-Glucuronate. H2O + beta-D-Glucuronoside <=> D-Glucuronate + Alcohol (R01478, EC 3.2.1.31). Catalysed by klotho: KL (104162734).
5) D-Glucuronate <=> L-Gulonate. L-Gulonate + NADP+ <=> D-Glucuronate + NADPH + H+ (R01481, EC 1.1.1.2). Catalysed by alcohol dehydrogenase (NADP+): AKR1A1 (104162982).
6) L-Gulonate <=> L-Gulono-1,4-lactone. L-Gulono-1,4-lactone + H2O <=> L-Gulonate (R02933, EC 3.1.1.17). Catalysed by gluconolactonase: 104157775, 104157776.
7) L-Gulono-1,4-lactone => Ascorbate. L-Gulono-1,4-lactone + Oxygen <=> L-xylo-Hexulonolactone + Hydrogen peroxide (R03184, EC 1.1.3.8). Catalysed by L-gulonolactone oxidase: 104169129. Then: Ascorbate <=> L-xylo-Hexulonolactone (R00647). Non-enzymatic. Alternatively: L-Gulono-1,4-lactone + Oxygen <=> Ascorbate + Hydrogen peroxide (R10053, EC 1.1.3.8). Catalysed by L-gulonolactone oxidase: 104169129.

Glucuronate pathway (uronate pathway) (module M00014, partly present):
1) UDP-glucose <=> UDP-glucuronate. Reaction R00286 (UGDH), as in step 2 of module M00129.
2) UDP-glucuronate <=> beta-D-Glucuronoside. Reaction R01383 (104157205, 104158281, 104164073, UGT1A1), as in step 3 of module M00129.
3) beta-D-Glucuronoside <=> D-Glucuronate. Reaction R01478 (KL), as in step 4 of module M00129.
4) D-Glucuronate <=> L-Gulonate. Reaction R01481 (AKR1A1), as in step 5 of module M00129.
5) L-Gulonate <=> 3-Dehydro-L-gulonate. L-Gulonate + NAD+ <=> 3-Dehydro-L-gulonate + NADH + H+ (R02640, EC 1.1.1.45). Catalysed by L-gulonate 3-dehydrogenase: CRYL1 (104156172).
6) 3-Dehydro-L-gulonate <=> L-Xylulose. Reaction R01905. No gene is listed for this step.
7) L-Xylulose <=> Xylitol. Reaction R01904. No gene is listed for this step.
8) Xylitol <=> D-Xylulose. Xylitol + NAD+ <=> D-Xylulose + NADH + H+ (R01896, EC 1.1.1.14). Catalysed by L-iditol 2-dehydrogenase: SORD (104161058).
9) D-Xylulose <=> D-Xylulose 5-phosphate. ATP + D-Xylulose <=> ADP + D-Xylulose 5-phosphate (R01639, EC 2.7.1.17). Catalysed by xylulokinase: XYLB (104160648).

C19-Steroid hormone biosynthesis (androgen backdoor pathway), pregnenolone => androsterone => dihydrotestosterone (module M00977, partly present):
1) Pregnenolone <=> 17alpha-Hydroxypregnenolone. Reaction R03783 (104161242), as in step 1 of module M00110.
2) 17alpha-Hydroxypregnenolone <=> 17alpha-Hydroxyprogesterone. 17alpha-Hydroxypregnenolone + NAD+ <=> 17alpha-Hydroxyprogesterone + NADH + H+ (R03327, EC 1.1.1.145, 5.3.3.1). Catalysed by 3beta-hydroxy-Delta5-steroid dehydrogenase / steroid Delta-isomerase: 104162430.
3) 17alpha-Hydroxyprogesterone <=> 5alpha-Pregnan-17alpha-ol-3,20-dione. 5alpha-Pregnan-17alpha-ol-3,20-dione + NADP+ <=> 17alpha-Hydroxyprogesterone + NADPH + H+ (R13215, EC 1.3.1.22). Catalysed by 3-oxo-5-alpha-steroid 4-dehydrogenase 1: SRD5A1.
4) 5alpha-Pregnan-17alpha-ol-3,20-dione <=> 5alpha-Pregnane-3alpha,17alpha-diol-20-one. Reaction R13216 or R13217. No gene is listed for this step.
5) 5alpha-Pregnane-3alpha,17alpha-diol-20-one <=> Androsterone. 5alpha-Pregnane-3alpha,17alpha-diol-20-one + [Reduced NADPH---hemoprotein reductase] + Oxygen <=> Androsterone + Acetate + [Oxidized NADPH---hemoprotein reductase] + H2O (R13218, EC 1.14.14.32). Catalysed by steroid 17alpha-monooxygenase / 17alpha-hydroxyprogesterone deacetylase: 104161242.
6) Androsterone <=> Androstan-3alpha,17beta-diol. Androstan-3alpha,17beta-diol + NAD+ <=> Androsterone + NADH + H+ (R13039, EC 1.1.1.-). Catalysed by hydroxysteroid 17beta dehydrogenase 11: 104167127. Alternatively: Androsterone + NADPH + H+ <=> Androstan-3alpha,17beta-diol + NADP+ (R13219, EC 1.1.1.64). Catalysed by testosterone 17beta-dehydrogenase (NADP+): HSD17B3.
7) Androstan-3alpha,17beta-diol <=> Dihydrotestosterone. Androstan-3alpha,17beta-diol + NAD+ <=> Dihydrotestosterone + NADH + H+ (R04330, EC 1.1.1.-). Catalysed by retinol dehydrogenase / 3alpha-hydroxysteroid dehydrogenase: DHRS9 (104157383).
